One subsystem of Model Exported from COBRA Toolbox (emilpaulitz/PCM), a genome-scale metabolic model of Arabidopsis thaliana: 9 reactions and 9 genes.

1. Gln synthetase, EC 6.3.1.2
   Adenosine 5-triphosphate + Glutamate + Ammonia + 1.52218 prot_Q8GXW5 => Adenosine 5-diphosphate + Orthophosphate + Glutamine + H+, proton  (chloroplast)
   Genes: GLN1;5

2. L-glutamate:ferredoxin oxidoreductase (transaminating), EC 1.4.7.1
   alpha-Ketoglutarate, 2-Oxoglutarate + Glutamine + 2 H+, proton + 2 Reduced ferredoxin + 0.360406 prot_Q9T0P4 => 2 Glutamate + 2 Oxidized ferredoxin  (chloroplast)
   Genes: GLU2

3. Gln synthetase, EC 6.3.1.2
   Adenosine 5-triphosphate + Glutamate + Ammonia + 1.53392 prot_Q8LCE1 => Adenosine 5-diphosphate + Orthophosphate + Glutamine + H+, proton  (chloroplast)
   Genes: GSR2

4. L-glutamate:ferredoxin oxidoreductase (transaminating), EC 1.4.7.1
   alpha-Ketoglutarate, 2-Oxoglutarate + Glutamine + 2 H+, proton + 2 Reduced ferredoxin + 0.358378 prot_Q9ZNZ7 => 2 Glutamate + 2 Oxidized ferredoxin  (chloroplast)
   Genes: GLU1

5. Gln synthetase, EC 6.3.1.2
   Adenosine 5-triphosphate + Glutamate + Ammonia + 1.50998 prot_Q9LVI8 => Adenosine 5-diphosphate + Orthophosphate + Glutamine + H+, proton  (chloroplast)
   Genes: GLN1.3

6. L-glutamate:ferredoxin oxidoreductase (transaminating), EC 1.4.7.1
   alpha-Ketoglutarate, 2-Oxoglutarate + Glutamine + 2 H+, proton + 2 Reduced ferredoxin + 0.490468 prot_Q9LV03 => 2 Glutamate + 2 Oxidized ferredoxin  (chloroplast)
   Genes: GLT1

7. Gln synthetase, EC 6.3.1.2
   Adenosine 5-triphosphate + Glutamate + Ammonia + 1.52531 prot_Q9FMD9 => Adenosine 5-diphosphate + Orthophosphate + Glutamine + H+, proton  (chloroplast)
   Genes: GLN1;4

8. Gln synthetase, EC 6.3.1.2
   Adenosine 5-triphosphate + Glutamate + Ammonia + 1.85489 prot_Q43127 => Adenosine 5-diphosphate + Orthophosphate + Glutamine + H+, proton  (chloroplast)
   Genes: GS2

9. Gln synthetase, EC 6.3.1.2
   Adenosine 5-triphosphate + Glutamate + Ammonia + 1.53032 prot_Q56WN1 => Adenosine 5-diphosphate + Orthophosphate + Glutamine + H+, proton  (chloroplast)
   Genes: GSR 1

Genes: GLN1;5, GSR2, GLN1.3, GLN1;4, GS2, GSR 1, GLU2, GLU1, GLT1

Subsystem: MetaCyc:glutamate-glutamine shuttle